lipid remodeling, cold stress in an organism or community that the file does not name (part 3 of 3)
Subsystem of Model Exported from COBRA Toolbox (emilpaulitz/PCM), a genome-scale metabolic model of an organism or community that the file does not name. It holds 304 reactions and 2 genes.

207. phytyl ester synthase (PES_pg56_EXP_1), EC 2.3.1.-
   [FA0705] CoA 16:2(7Z,10Z) [(7Z,10Z)-Hexadecadienoyl-CoA] [chloroplastMembrane] + [GL0201] DG(18:2(9Z,12Z)_18:3(9Z,12Z,15Z)) [chloroplastMembrane] + 0.459252 prot_G00003 [chloroplast] → Coenzyme A [chloroplast] + [GL0301] TG(16:2(7Z,10Z)_18:2(9Z,12Z)_18:3(9Z,12Z,15Z)) [plastoglobuli]
   Genes: ATTaz_0_1G50320

208. phytyl ester synthase (PES_pg56_EXP_2), EC 2.3.1.-
   [FA0705] CoA 16:2(7Z,10Z) [(7Z,10Z)-Hexadecadienoyl-CoA] [chloroplastMembrane] + [GL0201] DG(18:2(9Z,12Z)_18:3(9Z,12Z,15Z)) [chloroplastMembrane] + 0.461181 prot_G00703 [chloroplast] → Coenzyme A [chloroplast] + [GL0301] TG(16:2(7Z,10Z)_18:2(9Z,12Z)_18:3(9Z,12Z,15Z)) [plastoglobuli]
   Genes: ATTaz_0_3G35880

209. phytyl ester synthase (PES_pg57_EXP_1), EC 2.3.1.-
   [FA0705] CoA 16:2(7Z,10Z) [(7Z,10Z)-Hexadecadienoyl-CoA] [chloroplastMembrane] + [GL0201] DG(18:3(9Z,12Z,15Z)/18:3(9Z,12Z,15Z)) [chloroplastMembrane] + 0.459252 prot_G00003 [chloroplast] → Coenzyme A [chloroplast] + [GL0301] TG(16:2(7Z,10Z)_18:3(9Z,12Z,15Z)_18:3(9Z,12Z,15Z)) [plastoglobuli]
   Genes: ATTaz_0_1G50320

210. phytyl ester synthase (PES_pg57_EXP_2), EC 2.3.1.-
   [FA0705] CoA 16:2(7Z,10Z) [(7Z,10Z)-Hexadecadienoyl-CoA] [chloroplastMembrane] + [GL0201] DG(18:3(9Z,12Z,15Z)/18:3(9Z,12Z,15Z)) [chloroplastMembrane] + 0.461181 prot_G00703 [chloroplast] → Coenzyme A [chloroplast] + [GL0301] TG(16:2(7Z,10Z)_18:3(9Z,12Z,15Z)_18:3(9Z,12Z,15Z)) [plastoglobuli]
   Genes: ATTaz_0_3G35880

211. phytyl ester synthase (PES_pg58_EXP_1), EC 2.3.1.-
   [FA0705] CoA 16:3(7Z,10Z,13Z) [(7Z,10Z,13Z)-Hexadecatrienoyl-CoA] [chloroplastMembrane] + [GL0201] DG(16:0/16:0) [chloroplastMembrane] + 0.459252 prot_G00003 [chloroplast] → Coenzyme A [chloroplast] + [GL0301] TG(16:0/16:0/16:3(7Z,10Z,13Z)) [plastoglobuli]
   Genes: ATTaz_0_1G50320

212. phytyl ester synthase (PES_pg58_EXP_2), EC 2.3.1.-
   [FA0705] CoA 16:3(7Z,10Z,13Z) [(7Z,10Z,13Z)-Hexadecatrienoyl-CoA] [chloroplastMembrane] + [GL0201] DG(16:0/16:0) [chloroplastMembrane] + 0.461181 prot_G00703 [chloroplast] → Coenzyme A [chloroplast] + [GL0301] TG(16:0/16:0/16:3(7Z,10Z,13Z)) [plastoglobuli]
   Genes: ATTaz_0_3G35880

213. phytyl ester synthase (PES_pg59_EXP_1), EC 2.3.1.-
   [FA0705] CoA 16:3(7Z,10Z,13Z) [(7Z,10Z,13Z)-Hexadecatrienoyl-CoA] [chloroplastMembrane] + [GL0201] DG(16:1(7Z)_16:0) [chloroplastMembrane] + 0.459252 prot_G00003 [chloroplast] → Coenzyme A [chloroplast] + [GL0301] TG(16:1(7Z)/16:0/16:3(7Z,10Z,13Z)) [plastoglobuli]
   Genes: ATTaz_0_1G50320

214. phytyl ester synthase (PES_pg59_EXP_2), EC 2.3.1.-
   [FA0705] CoA 16:3(7Z,10Z,13Z) [(7Z,10Z,13Z)-Hexadecatrienoyl-CoA] [chloroplastMembrane] + [GL0201] DG(16:1(7Z)_16:0) [chloroplastMembrane] + 0.461181 prot_G00703 [chloroplast] → Coenzyme A [chloroplast] + [GL0301] TG(16:1(7Z)/16:0/16:3(7Z,10Z,13Z)) [plastoglobuli]
   Genes: ATTaz_0_3G35880

215. phytyl ester synthase (PES_pg5_EXP_1), EC 2.3.1.-
   [FA0706] 16:0-acp [Hexadecanoyl-[acyl-carrier-protein]] [chloroplast] + [GL0201] DG(16:2(7Z,10Z)/16:2(7Z,10Z)) [chloroplastMembrane] + 0.459252 prot_G00003 [chloroplast] → holo-[acyl-carrier-protein] [chloroplast] + [GL0301] TG(16:2(7Z,10Z)/16:2(7Z,10Z)/16:0) [plastoglobuli]
   Genes: ATTaz_0_1G50320

216. phytyl ester synthase (PES_pg5_EXP_2), EC 2.3.1.-
   [FA0706] 16:0-acp [Hexadecanoyl-[acyl-carrier-protein]] [chloroplast] + [GL0201] DG(16:2(7Z,10Z)/16:2(7Z,10Z)) [chloroplastMembrane] + 0.461181 prot_G00703 [chloroplast] → holo-[acyl-carrier-protein] [chloroplast] + [GL0301] TG(16:2(7Z,10Z)/16:2(7Z,10Z)/16:0) [plastoglobuli]
   Genes: ATTaz_0_3G35880

217. phytyl ester synthase (PES_pg60_EXP_1), EC 2.3.1.-
   [FA0705] CoA 16:3(7Z,10Z,13Z) [(7Z,10Z,13Z)-Hexadecatrienoyl-CoA] [chloroplastMembrane] + [GL0201] DG(16:1(7Z)/16:1(7Z)) [chloroplastMembrane] + 0.459252 prot_G00003 [chloroplast] → Coenzyme A [chloroplast] + [GL0301] TG(16:1(7Z)/16:1(7Z)/16:3(7Z,10Z,13Z)) [plastoglobuli]
   Genes: ATTaz_0_1G50320

218. phytyl ester synthase (PES_pg60_EXP_2), EC 2.3.1.-
   [FA0705] CoA 16:3(7Z,10Z,13Z) [(7Z,10Z,13Z)-Hexadecatrienoyl-CoA] [chloroplastMembrane] + [GL0201] DG(16:1(7Z)/16:1(7Z)) [chloroplastMembrane] + 0.461181 prot_G00703 [chloroplast] → Coenzyme A [chloroplast] + [GL0301] TG(16:1(7Z)/16:1(7Z)/16:3(7Z,10Z,13Z)) [plastoglobuli]
   Genes: ATTaz_0_3G35880

219. phytyl ester synthase (PES_pg61_EXP_1), EC 2.3.1.-
   [FA0705] CoA 16:3(7Z,10Z,13Z) [(7Z,10Z,13Z)-Hexadecatrienoyl-CoA] [chloroplastMembrane] + [GL0201] DG(16:1(7Z)_16:2(7Z,10Z)) [chloroplastMembrane] + 0.459252 prot_G00003 [chloroplast] → Coenzyme A [chloroplast] + [GL0301] TG(16:1(7Z)_16:2(7Z,10Z)_16:3(7Z,10Z,13Z)) [plastoglobuli]
   Genes: ATTaz_0_1G50320

220. phytyl ester synthase (PES_pg61_EXP_2), EC 2.3.1.-
   [FA0705] CoA 16:3(7Z,10Z,13Z) [(7Z,10Z,13Z)-Hexadecatrienoyl-CoA] [chloroplastMembrane] + [GL0201] DG(16:1(7Z)_16:2(7Z,10Z)) [chloroplastMembrane] + 0.461181 prot_G00703 [chloroplast] → Coenzyme A [chloroplast] + [GL0301] TG(16:1(7Z)_16:2(7Z,10Z)_16:3(7Z,10Z,13Z)) [plastoglobuli]
   Genes: ATTaz_0_3G35880

221. phytyl ester synthase (PES_pg62_EXP_1), EC 2.3.1.-
   [FA0705] CoA 16:3(7Z,10Z,13Z) [(7Z,10Z,13Z)-Hexadecatrienoyl-CoA] [chloroplastMembrane] + [GL0201] DG(16:2(7Z,10Z)/16:2(7Z,10Z)) [chloroplastMembrane] + 0.459252 prot_G00003 [chloroplast] → Coenzyme A [chloroplast] + [GL0301] TG(16:2(7Z,10Z)_16:2(7Z,10Z)_16:3(7Z,10Z,13Z)) [plastoglobuli]
   Genes: ATTaz_0_1G50320

222. phytyl ester synthase (PES_pg62_EXP_2), EC 2.3.1.-
   [FA0705] CoA 16:3(7Z,10Z,13Z) [(7Z,10Z,13Z)-Hexadecatrienoyl-CoA] [chloroplastMembrane] + [GL0201] DG(16:2(7Z,10Z)/16:2(7Z,10Z)) [chloroplastMembrane] + 0.461181 prot_G00703 [chloroplast] → Coenzyme A [chloroplast] + [GL0301] TG(16:2(7Z,10Z)_16:2(7Z,10Z)_16:3(7Z,10Z,13Z)) [plastoglobuli]
   Genes: ATTaz_0_3G35880

223. phytyl ester synthase (PES_pg63_EXP_1), EC 2.3.1.-
   [FA0705] CoA 16:3(7Z,10Z,13Z) [(7Z,10Z,13Z)-Hexadecatrienoyl-CoA] [chloroplastMembrane] + [GL0201] DG(16:2(7Z,10Z)/16:3(7Z,10Z,13Z)) [chloroplastMembrane] + 0.459252 prot_G00003 [chloroplast] → Coenzyme A [chloroplast] + [GL0301] TG(16:2(7Z,10Z)/16:3(7Z,10Z,13Z)/16:3(7Z,10Z,13Z)) [plastoglobuli]
   Genes: ATTaz_0_1G50320

224. phytyl ester synthase (PES_pg63_EXP_2), EC 2.3.1.-
   [FA0705] CoA 16:3(7Z,10Z,13Z) [(7Z,10Z,13Z)-Hexadecatrienoyl-CoA] [chloroplastMembrane] + [GL0201] DG(16:2(7Z,10Z)/16:3(7Z,10Z,13Z)) [chloroplastMembrane] + 0.461181 prot_G00703 [chloroplast] → Coenzyme A [chloroplast] + [GL0301] TG(16:2(7Z,10Z)/16:3(7Z,10Z,13Z)/16:3(7Z,10Z,13Z)) [plastoglobuli]
   Genes: ATTaz_0_3G35880

225. phytyl ester synthase (PES_pg64_EXP_1), EC 2.3.1.-
   [FA0705] CoA 16:3(7Z,10Z,13Z) [(7Z,10Z,13Z)-Hexadecatrienoyl-CoA] [chloroplastMembrane] + [GL0201] DG(18:1(9Z)/16:0), prokaryotic [chloroplastMembrane] + 0.459252 prot_G00003 [chloroplast] → Coenzyme A [chloroplast] + [GL0301] TG(18:1(9Z)/16:0/16:3(7Z,10Z,13Z)) [plastoglobuli]
   Genes: ATTaz_0_1G50320

226. phytyl ester synthase (PES_pg64_EXP_2), EC 2.3.1.-
   [FA0705] CoA 16:3(7Z,10Z,13Z) [(7Z,10Z,13Z)-Hexadecatrienoyl-CoA] [chloroplastMembrane] + [GL0201] DG(18:1(9Z)/16:0), prokaryotic [chloroplastMembrane] + 0.461181 prot_G00703 [chloroplast] → Coenzyme A [chloroplast] + [GL0301] TG(18:1(9Z)/16:0/16:3(7Z,10Z,13Z)) [plastoglobuli]
   Genes: ATTaz_0_3G35880

227. phytyl ester synthase (PES_pg65_EXP_1), EC 2.3.1.-
   [FA0705] CoA 16:3(7Z,10Z,13Z) [(7Z,10Z,13Z)-Hexadecatrienoyl-CoA] [chloroplastMembrane] + [GL0201] DG(18:1(9Z)/16:1(7Z)), prokaryotic [chloroplastMembrane] + 0.459252 prot_G00003 [chloroplast] → Coenzyme A [chloroplast] + [GL0301] TG(18:1(9Z)/16:1(7Z)/16:3(7Z,10Z,13Z)) [plastoglobuli]
   Genes: ATTaz_0_1G50320

228. phytyl ester synthase (PES_pg65_EXP_2), EC 2.3.1.-
   [FA0705] CoA 16:3(7Z,10Z,13Z) [(7Z,10Z,13Z)-Hexadecatrienoyl-CoA] [chloroplastMembrane] + [GL0201] DG(18:1(9Z)/16:1(7Z)), prokaryotic [chloroplastMembrane] + 0.461181 prot_G00703 [chloroplast] → Coenzyme A [chloroplast] + [GL0301] TG(18:1(9Z)/16:1(7Z)/16:3(7Z,10Z,13Z)) [plastoglobuli]
   Genes: ATTaz_0_3G35880

229. phytyl ester synthase (PES_pg66_EXP_1), EC 2.3.1.-
   [FA0705] CoA 16:3(7Z,10Z,13Z) [(7Z,10Z,13Z)-Hexadecatrienoyl-CoA] [chloroplastMembrane] + [GL0201] DG(16:0/18:3(9Z,12Z,15Z)), eukaryotic [chloroplastMembrane] + 0.459252 prot_G00003 [chloroplast] → Coenzyme A [chloroplast] + [GL0301] TG(16:0_16:3(7Z,10Z,13Z)_18:3(9Z,12Z,15Z)) [plastoglobuli]
   Genes: ATTaz_0_1G50320

230. phytyl ester synthase (PES_pg66_EXP_2), EC 2.3.1.-
   [FA0705] CoA 16:3(7Z,10Z,13Z) [(7Z,10Z,13Z)-Hexadecatrienoyl-CoA] [chloroplastMembrane] + [GL0201] DG(16:0/18:3(9Z,12Z,15Z)), eukaryotic [chloroplastMembrane] + 0.461181 prot_G00703 [chloroplast] → Coenzyme A [chloroplast] + [GL0301] TG(16:0_16:3(7Z,10Z,13Z)_18:3(9Z,12Z,15Z)) [plastoglobuli]
   Genes: ATTaz_0_3G35880

231. phytyl ester synthase (PES_pg67_EXP_1), EC 2.3.1.-
   [FA0705] CoA 16:3(7Z,10Z,13Z) [(7Z,10Z,13Z)-Hexadecatrienoyl-CoA] [chloroplastMembrane] + [GL0201] DG(18:1(9Z)/16:2(7Z,10Z)), prokaryotic [chloroplastMembrane] + 0.459252 prot_G00003 [chloroplast] → Coenzyme A [chloroplast] + [GL0301] TG(16:2(7Z,10Z)_16:3(7Z,10Z,13Z)_18:1(9Z)) [plastoglobuli]
   Genes: ATTaz_0_1G50320

232. phytyl ester synthase (PES_pg67_EXP_2), EC 2.3.1.-
   [FA0705] CoA 16:3(7Z,10Z,13Z) [(7Z,10Z,13Z)-Hexadecatrienoyl-CoA] [chloroplastMembrane] + [GL0201] DG(18:1(9Z)/16:2(7Z,10Z)), prokaryotic [chloroplastMembrane] + 0.461181 prot_G00703 [chloroplast] → Coenzyme A [chloroplast] + [GL0301] TG(16:2(7Z,10Z)_16:3(7Z,10Z,13Z)_18:1(9Z)) [plastoglobuli]
   Genes: ATTaz_0_3G35880

233. phytyl ester synthase (PES_pg68_EXP_1), EC 2.3.1.-
   [FA0705] CoA 16:3(7Z,10Z,13Z) [(7Z,10Z,13Z)-Hexadecatrienoyl-CoA] [chloroplastMembrane] + [GL0201] DG(18:2(9Z,12Z)/16:1(7Z)), prokaryotic [chloroplastMembrane] + 0.459252 prot_G00003 [chloroplast] → Coenzyme A [chloroplast] + [GL0301] TG(16:1(7Z)_16:3(7Z,10Z,13Z)_18:2(9Z,12Z)) [plastoglobuli]
   Genes: ATTaz_0_1G50320

234. phytyl ester synthase (PES_pg68_EXP_2), EC 2.3.1.-
   [FA0705] CoA 16:3(7Z,10Z,13Z) [(7Z,10Z,13Z)-Hexadecatrienoyl-CoA] [chloroplastMembrane] + [GL0201] DG(18:2(9Z,12Z)/16:1(7Z)), prokaryotic [chloroplastMembrane] + 0.461181 prot_G00703 [chloroplast] → Coenzyme A [chloroplast] + [GL0301] TG(16:1(7Z)_16:3(7Z,10Z,13Z)_18:2(9Z,12Z)) [plastoglobuli]
   Genes: ATTaz_0_3G35880

235. phytyl ester synthase (PES_pg69_EXP_1), EC 2.3.1.-
   [FA0705] CoA 16:3(7Z,10Z,13Z) [(7Z,10Z,13Z)-Hexadecatrienoyl-CoA] [chloroplastMembrane] + [GL0201] DG(18:2(9Z,12Z)/16:2(7Z,10Z)), prokaryotic [chloroplastMembrane] + 0.459252 prot_G00003 [chloroplast] → Coenzyme A [chloroplast] + [GL0301] TG(16:2(7Z,10Z)_16:3(7Z,10Z,13Z)_18:2(9Z,12Z)) [plastoglobuli]
   Genes: ATTaz_0_1G50320

236. phytyl ester synthase (PES_pg69_EXP_2), EC 2.3.1.-
   [FA0705] CoA 16:3(7Z,10Z,13Z) [(7Z,10Z,13Z)-Hexadecatrienoyl-CoA] [chloroplastMembrane] + [GL0201] DG(18:2(9Z,12Z)/16:2(7Z,10Z)), prokaryotic [chloroplastMembrane] + 0.461181 prot_G00703 [chloroplast] → Coenzyme A [chloroplast] + [GL0301] TG(16:2(7Z,10Z)_16:3(7Z,10Z,13Z)_18:2(9Z,12Z)) [plastoglobuli]
   Genes: ATTaz_0_3G35880

237. phytyl ester synthase (PES_pg6_EXP_1), EC 2.3.1.-
   [FA0706] 16:0-acp [Hexadecanoyl-[acyl-carrier-protein]] [chloroplast] + [GL0201] DG(16:2(7Z,10Z)/16:3(7Z,10Z,13Z)) [chloroplastMembrane] + 0.459252 prot_G00003 [chloroplast] → holo-[acyl-carrier-protein] [chloroplast] + [GL0301] TG(16:2(7Z,10Z)/16:3(7Z,10Z,13Z)/16:0) [plastoglobuli]
   Genes: ATTaz_0_1G50320

238. phytyl ester synthase (PES_pg6_EXP_2), EC 2.3.1.-
   [FA0706] 16:0-acp [Hexadecanoyl-[acyl-carrier-protein]] [chloroplast] + [GL0201] DG(16:2(7Z,10Z)/16:3(7Z,10Z,13Z)) [chloroplastMembrane] + 0.461181 prot_G00703 [chloroplast] → holo-[acyl-carrier-protein] [chloroplast] + [GL0301] TG(16:2(7Z,10Z)/16:3(7Z,10Z,13Z)/16:0) [plastoglobuli]
   Genes: ATTaz_0_3G35880

239. phytyl ester synthase (PES_pg70_EXP_1), EC 2.3.1.-
   [FA0705] CoA 16:3(7Z,10Z,13Z) [(7Z,10Z,13Z)-Hexadecatrienoyl-CoA] [chloroplastMembrane] + [GL0201] DG(18:2(9Z,12Z)/16:3(7Z,10Z,13Z)), prokaryotic [chloroplastMembrane] + 0.459252 prot_G00003 [chloroplast] → Coenzyme A [chloroplast] + [GL0301] TG(18:2(9Z,12Z)/16:3(7Z,10Z,13Z)/16:3(7Z,10Z,13Z)) [plastoglobuli]
   Genes: ATTaz_0_1G50320

240. phytyl ester synthase (PES_pg70_EXP_2), EC 2.3.1.-
   [FA0705] CoA 16:3(7Z,10Z,13Z) [(7Z,10Z,13Z)-Hexadecatrienoyl-CoA] [chloroplastMembrane] + [GL0201] DG(18:2(9Z,12Z)/16:3(7Z,10Z,13Z)), prokaryotic [chloroplastMembrane] + 0.461181 prot_G00703 [chloroplast] → Coenzyme A [chloroplast] + [GL0301] TG(18:2(9Z,12Z)/16:3(7Z,10Z,13Z)/16:3(7Z,10Z,13Z)) [plastoglobuli]
   Genes: ATTaz_0_3G35880

241. phytyl ester synthase (PES_pg71_EXP_1), EC 2.3.1.-
   [FA0705] CoA 16:3(7Z,10Z,13Z) [(7Z,10Z,13Z)-Hexadecatrienoyl-CoA] [chloroplastMembrane] + [GL0201] DG(18:3(9Z,12Z,15Z)/16:2(7Z,10Z)), prokaryotic [chloroplastMembrane] + 0.459252 prot_G00003 [chloroplast] → Coenzyme A [chloroplast] + [GL0301] TG(16:2(7Z,10Z)_16:3(7Z,10Z,13Z)_18:3(9Z,12Z,15Z)) [plastoglobuli]
   Genes: ATTaz_0_1G50320

242. phytyl ester synthase (PES_pg71_EXP_2), EC 2.3.1.-
   [FA0705] CoA 16:3(7Z,10Z,13Z) [(7Z,10Z,13Z)-Hexadecatrienoyl-CoA] [chloroplastMembrane] + [GL0201] DG(18:3(9Z,12Z,15Z)/16:2(7Z,10Z)), prokaryotic [chloroplastMembrane] + 0.461181 prot_G00703 [chloroplast] → Coenzyme A [chloroplast] + [GL0301] TG(16:2(7Z,10Z)_16:3(7Z,10Z,13Z)_18:3(9Z,12Z,15Z)) [plastoglobuli]
   Genes: ATTaz_0_3G35880

243. phytyl ester synthase (PES_pg72_EXP_1), EC 2.3.1.-
   [FA0705] CoA 16:3(7Z,10Z,13Z) [(7Z,10Z,13Z)-Hexadecatrienoyl-CoA] [chloroplastMembrane] + [GL0201] DG(18:3(9Z,12Z,15Z)/16:3(7Z,10Z,13Z)), prokaryotic [chloroplastMembrane] + 0.459252 prot_G00003 [chloroplast] → Coenzyme A [chloroplast] + [GL0301] TG(18:3(9Z,12Z,15Z)/16:3(7Z,10Z,13Z)/16:3(7Z,10Z,13Z)) [plastoglobuli]
   Genes: ATTaz_0_1G50320

244. phytyl ester synthase (PES_pg72_EXP_2), EC 2.3.1.-
   [FA0705] CoA 16:3(7Z,10Z,13Z) [(7Z,10Z,13Z)-Hexadecatrienoyl-CoA] [chloroplastMembrane] + [GL0201] DG(18:3(9Z,12Z,15Z)/16:3(7Z,10Z,13Z)), prokaryotic [chloroplastMembrane] + 0.461181 prot_G00703 [chloroplast] → Coenzyme A [chloroplast] + [GL0301] TG(18:3(9Z,12Z,15Z)/16:3(7Z,10Z,13Z)/16:3(7Z,10Z,13Z)) [plastoglobuli]
   Genes: ATTaz_0_3G35880

245. phytyl ester synthase (PES_pg73_EXP_1), EC 2.3.1.-
   [FA0705] CoA 16:3(7Z,10Z,13Z) [(7Z,10Z,13Z)-Hexadecatrienoyl-CoA] [chloroplastMembrane] + [GL0201] DG(18:1(9Z)_18:2(9Z,12Z)) [chloroplastMembrane] + 0.459252 prot_G00003 [chloroplast] → Coenzyme A [chloroplast] + [GL0301] TG(16:3(7Z,10Z,13Z)_18:1(9Z)_18:2(9Z,12Z)) [plastoglobuli]
   Genes: ATTaz_0_1G50320

246. phytyl ester synthase (PES_pg73_EXP_2), EC 2.3.1.-
   [FA0705] CoA 16:3(7Z,10Z,13Z) [(7Z,10Z,13Z)-Hexadecatrienoyl-CoA] [chloroplastMembrane] + [GL0201] DG(18:1(9Z)_18:2(9Z,12Z)) [chloroplastMembrane] + 0.461181 prot_G00703 [chloroplast] → Coenzyme A [chloroplast] + [GL0301] TG(16:3(7Z,10Z,13Z)_18:1(9Z)_18:2(9Z,12Z)) [plastoglobuli]
   Genes: ATTaz_0_3G35880

247. phytyl ester synthase (PES_pg74_EXP_1), EC 2.3.1.-
   [FA0705] CoA 16:3(7Z,10Z,13Z) [(7Z,10Z,13Z)-Hexadecatrienoyl-CoA] [chloroplastMembrane] + [GL0201] DG(18:2(9Z,12Z)/18:2(9Z,12Z)) [chloroplastMembrane] + 0.459252 prot_G00003 [chloroplast] → Coenzyme A [chloroplast] + [GL0301] TG(16:3(7Z,10Z,13Z)_18:2(9Z,12Z)_18:2(9Z,12Z)) [plastoglobuli]
   Genes: ATTaz_0_1G50320

248. phytyl ester synthase (PES_pg74_EXP_2), EC 2.3.1.-
   [FA0705] CoA 16:3(7Z,10Z,13Z) [(7Z,10Z,13Z)-Hexadecatrienoyl-CoA] [chloroplastMembrane] + [GL0201] DG(18:2(9Z,12Z)/18:2(9Z,12Z)) [chloroplastMembrane] + 0.461181 prot_G00703 [chloroplast] → Coenzyme A [chloroplast] + [GL0301] TG(16:3(7Z,10Z,13Z)_18:2(9Z,12Z)_18:2(9Z,12Z)) [plastoglobuli]
   Genes: ATTaz_0_3G35880

249. phytyl ester synthase (PES_pg75_EXP_1), EC 2.3.1.-
   [FA0705] CoA 16:3(7Z,10Z,13Z) [(7Z,10Z,13Z)-Hexadecatrienoyl-CoA] [chloroplastMembrane] + [GL0201] DG(18:2(9Z,12Z)_18:3(9Z,12Z,15Z)) [chloroplastMembrane] + 0.459252 prot_G00003 [chloroplast] → Coenzyme A [chloroplast] + [GL0301] TG(16:3(7Z,10Z,13Z)_18:2(9Z,12Z)_18:3(9Z,12Z,15Z)) [plastoglobuli]
   Genes: ATTaz_0_1G50320

250. phytyl ester synthase (PES_pg75_EXP_2), EC 2.3.1.-
   [FA0705] CoA 16:3(7Z,10Z,13Z) [(7Z,10Z,13Z)-Hexadecatrienoyl-CoA] [chloroplastMembrane] + [GL0201] DG(18:2(9Z,12Z)_18:3(9Z,12Z,15Z)) [chloroplastMembrane] + 0.461181 prot_G00703 [chloroplast] → Coenzyme A [chloroplast] + [GL0301] TG(16:3(7Z,10Z,13Z)_18:2(9Z,12Z)_18:3(9Z,12Z,15Z)) [plastoglobuli]
   Genes: ATTaz_0_3G35880

251. phytyl ester synthase (PES_pg76_EXP_1), EC 2.3.1.-
   [FA0705] CoA 16:3(7Z,10Z,13Z) [(7Z,10Z,13Z)-Hexadecatrienoyl-CoA] [chloroplastMembrane] + [GL0201] DG(18:3(9Z,12Z,15Z)/18:3(9Z,12Z,15Z)) [chloroplastMembrane] + 0.459252 prot_G00003 [chloroplast] → Coenzyme A [chloroplast] + [GL0301] TG(16:3(7Z,10Z,13Z)_18:3(9Z,12Z,15Z)_18:3(9Z,12Z,15Z)) [plastoglobuli]
   Genes: ATTaz_0_1G50320

252. phytyl ester synthase (PES_pg76_EXP_2), EC 2.3.1.-
   [FA0705] CoA 16:3(7Z,10Z,13Z) [(7Z,10Z,13Z)-Hexadecatrienoyl-CoA] [chloroplastMembrane] + [GL0201] DG(18:3(9Z,12Z,15Z)/18:3(9Z,12Z,15Z)) [chloroplastMembrane] + 0.461181 prot_G00703 [chloroplast] → Coenzyme A [chloroplast] + [GL0301] TG(16:3(7Z,10Z,13Z)_18:3(9Z,12Z,15Z)_18:3(9Z,12Z,15Z)) [plastoglobuli]
   Genes: ATTaz_0_3G35880

253. phytyl ester synthase (PES_pg77_EXP_1), EC 2.3.1.-
   [FA0706] 18:0-acp [Stearoyl-(acyl-carrier-protein)] [chloroplast] + [GL0201] DG(16:0/16:0) [chloroplastMembrane] + 0.459252 prot_G00003 [chloroplast] → holo-[acyl-carrier-protein] [chloroplast] + [GL0301] TG(16:0/16:0/18:0) [plastoglobuli]
   Genes: ATTaz_0_1G50320

254. phytyl ester synthase (PES_pg77_EXP_2), EC 2.3.1.-
   [FA0706] 18:0-acp [Stearoyl-(acyl-carrier-protein)] [chloroplast] + [GL0201] DG(16:0/16:0) [chloroplastMembrane] + 0.461181 prot_G00703 [chloroplast] → holo-[acyl-carrier-protein] [chloroplast] + [GL0301] TG(16:0/16:0/18:0) [plastoglobuli]
   Genes: ATTaz_0_3G35880

255. phytyl ester synthase (PES_pg78_EXP_1), EC 2.3.1.-
   [FA0706] 18:0-acp [Stearoyl-(acyl-carrier-protein)] [chloroplast] + [GL0201] DG(16:1(7Z)_16:0) [chloroplastMembrane] + 0.459252 prot_G00003 [chloroplast] → holo-[acyl-carrier-protein] [chloroplast] + [GL0301] TG(16:1(7Z)/16:0/18:0) [plastoglobuli]
   Genes: ATTaz_0_1G50320

256. phytyl ester synthase (PES_pg78_EXP_2), EC 2.3.1.-
   [FA0706] 18:0-acp [Stearoyl-(acyl-carrier-protein)] [chloroplast] + [GL0201] DG(16:1(7Z)_16:0) [chloroplastMembrane] + 0.461181 prot_G00703 [chloroplast] → holo-[acyl-carrier-protein] [chloroplast] + [GL0301] TG(16:1(7Z)/16:0/18:0) [plastoglobuli]
   Genes: ATTaz_0_3G35880

257. phytyl ester synthase (PES_pg79_EXP_1), EC 2.3.1.-
   [FA0706] 18:0-acp [Stearoyl-(acyl-carrier-protein)] [chloroplast] + [GL0201] DG(16:1(7Z)/16:1(7Z)) [chloroplastMembrane] + 0.459252 prot_G00003 [chloroplast] → holo-[acyl-carrier-protein] [chloroplast] + [GL0301] TG(16:1(7Z)/16:1(7Z)/18:0) [plastoglobuli]
   Genes: ATTaz_0_1G50320

258. phytyl ester synthase (PES_pg79_EXP_2), EC 2.3.1.-
   [FA0706] 18:0-acp [Stearoyl-(acyl-carrier-protein)] [chloroplast] + [GL0201] DG(16:1(7Z)/16:1(7Z)) [chloroplastMembrane] + 0.461181 prot_G00703 [chloroplast] → holo-[acyl-carrier-protein] [chloroplast] + [GL0301] TG(16:1(7Z)/16:1(7Z)/18:0) [plastoglobuli]
   Genes: ATTaz_0_3G35880

259. phytyl ester synthase (PES_pg7_EXP_1), EC 2.3.1.-
   [FA0706] 16:0-acp [Hexadecanoyl-[acyl-carrier-protein]] [chloroplast] + [GL0201] DG(18:1(9Z)/16:0), prokaryotic [chloroplastMembrane] + 0.459252 prot_G00003 [chloroplast] → holo-[acyl-carrier-protein] [chloroplast] + [GL0301] TG(16:0_16:0_18:1(9Z)) [plastoglobuli]
   Genes: ATTaz_0_1G50320

260. phytyl ester synthase (PES_pg7_EXP_2), EC 2.3.1.-
   [FA0706] 16:0-acp [Hexadecanoyl-[acyl-carrier-protein]] [chloroplast] + [GL0201] DG(18:1(9Z)/16:0), prokaryotic [chloroplastMembrane] + 0.461181 prot_G00703 [chloroplast] → holo-[acyl-carrier-protein] [chloroplast] + [GL0301] TG(16:0_16:0_18:1(9Z)) [plastoglobuli]
   Genes: ATTaz_0_3G35880

261. phytyl ester synthase (PES_pg80_EXP_1), EC 2.3.1.-
   [FA0706] 18:0-acp [Stearoyl-(acyl-carrier-protein)] [chloroplast] + [GL0201] DG(16:1(7Z)_16:2(7Z,10Z)) [chloroplastMembrane] + 0.459252 prot_G00003 [chloroplast] → holo-[acyl-carrier-protein] [chloroplast] + [GL0301] TG(16:1(7Z)/16:2(7Z,10Z)/18:0) [plastoglobuli]
   Genes: ATTaz_0_1G50320

262. phytyl ester synthase (PES_pg80_EXP_2), EC 2.3.1.-
   [FA0706] 18:0-acp [Stearoyl-(acyl-carrier-protein)] [chloroplast] + [GL0201] DG(16:1(7Z)_16:2(7Z,10Z)) [chloroplastMembrane] + 0.461181 prot_G00703 [chloroplast] → holo-[acyl-carrier-protein] [chloroplast] + [GL0301] TG(16:1(7Z)/16:2(7Z,10Z)/18:0) [plastoglobuli]
   Genes: ATTaz_0_3G35880

263. phytyl ester synthase (PES_pg81_EXP_1), EC 2.3.1.-
   [FA0706] 18:0-acp [Stearoyl-(acyl-carrier-protein)] [chloroplast] + [GL0201] DG(16:2(7Z,10Z)/16:2(7Z,10Z)) [chloroplastMembrane] + 0.459252 prot_G00003 [chloroplast] → holo-[acyl-carrier-protein] [chloroplast] + [GL0301] TG(16:2(7Z,10Z)/16:2(7Z,10Z)/18:0) [plastoglobuli]
   Genes: ATTaz_0_1G50320

264. phytyl ester synthase (PES_pg81_EXP_2), EC 2.3.1.-
   [FA0706] 18:0-acp [Stearoyl-(acyl-carrier-protein)] [chloroplast] + [GL0201] DG(16:2(7Z,10Z)/16:2(7Z,10Z)) [chloroplastMembrane] + 0.461181 prot_G00703 [chloroplast] → holo-[acyl-carrier-protein] [chloroplast] + [GL0301] TG(16:2(7Z,10Z)/16:2(7Z,10Z)/18:0) [plastoglobuli]
   Genes: ATTaz_0_3G35880

265. phytyl ester synthase (PES_pg82_EXP_1), EC 2.3.1.-
   [FA0706] 18:0-acp [Stearoyl-(acyl-carrier-protein)] [chloroplast] + [GL0201] DG(16:2(7Z,10Z)/16:3(7Z,10Z,13Z)) [chloroplastMembrane] + 0.459252 prot_G00003 [chloroplast] → holo-[acyl-carrier-protein] [chloroplast] + [GL0301] TG(16:2(7Z,10Z)/16:3(7Z,10Z,13Z)/18:0) [plastoglobuli]
   Genes: ATTaz_0_1G50320

266. phytyl ester synthase (PES_pg82_EXP_2), EC 2.3.1.-
   [FA0706] 18:0-acp [Stearoyl-(acyl-carrier-protein)] [chloroplast] + [GL0201] DG(16:2(7Z,10Z)/16:3(7Z,10Z,13Z)) [chloroplastMembrane] + 0.461181 prot_G00703 [chloroplast] → holo-[acyl-carrier-protein] [chloroplast] + [GL0301] TG(16:2(7Z,10Z)/16:3(7Z,10Z,13Z)/18:0) [plastoglobuli]
   Genes: ATTaz_0_3G35880

267. phytyl ester synthase (PES_pg83_EXP_1), EC 2.3.1.-
   [FA0706] 18:0-acp [Stearoyl-(acyl-carrier-protein)] [chloroplast] + [GL0201] DG(18:1(9Z)/16:0), prokaryotic [chloroplastMembrane] + 0.459252 prot_G00003 [chloroplast] → holo-[acyl-carrier-protein] [chloroplast] + [GL0301] TG(18:1(9Z)/16:0/18:0) [plastoglobuli]
   Genes: ATTaz_0_1G50320

268. phytyl ester synthase (PES_pg83_EXP_2), EC 2.3.1.-
   [FA0706] 18:0-acp [Stearoyl-(acyl-carrier-protein)] [chloroplast] + [GL0201] DG(18:1(9Z)/16:0), prokaryotic [chloroplastMembrane] + 0.461181 prot_G00703 [chloroplast] → holo-[acyl-carrier-protein] [chloroplast] + [GL0301] TG(18:1(9Z)/16:0/18:0) [plastoglobuli]
   Genes: ATTaz_0_3G35880

269. phytyl ester synthase (PES_pg84_EXP_1), EC 2.3.1.-
   [FA0706] 18:0-acp [Stearoyl-(acyl-carrier-protein)] [chloroplast] + [GL0201] DG(18:1(9Z)/16:1(7Z)), prokaryotic [chloroplastMembrane] + 0.459252 prot_G00003 [chloroplast] → holo-[acyl-carrier-protein] [chloroplast] + [GL0301] TG(18:1(9Z)/16:1(7Z)/18:0) [plastoglobuli]
   Genes: ATTaz_0_1G50320

270. phytyl ester synthase (PES_pg84_EXP_2), EC 2.3.1.-
   [FA0706] 18:0-acp [Stearoyl-(acyl-carrier-protein)] [chloroplast] + [GL0201] DG(18:1(9Z)/16:1(7Z)), prokaryotic [chloroplastMembrane] + 0.461181 prot_G00703 [chloroplast] → holo-[acyl-carrier-protein] [chloroplast] + [GL0301] TG(18:1(9Z)/16:1(7Z)/18:0) [plastoglobuli]
   Genes: ATTaz_0_3G35880

271. phytyl ester synthase (PES_pg85_EXP_1), EC 2.3.1.-
   [FA0706] 18:0-acp [Stearoyl-(acyl-carrier-protein)] [chloroplast] + [GL0201] DG(16:0/18:3(9Z,12Z,15Z)), eukaryotic [chloroplastMembrane] + 0.459252 prot_G00003 [chloroplast] → holo-[acyl-carrier-protein] [chloroplast] + [GL0301] TG(16:0/18:3(9Z,12Z,15Z)/18:0) [plastoglobuli]
   Genes: ATTaz_0_1G50320

272. phytyl ester synthase (PES_pg85_EXP_2), EC 2.3.1.-
   [FA0706] 18:0-acp [Stearoyl-(acyl-carrier-protein)] [chloroplast] + [GL0201] DG(16:0/18:3(9Z,12Z,15Z)), eukaryotic [chloroplastMembrane] + 0.461181 prot_G00703 [chloroplast] → holo-[acyl-carrier-protein] [chloroplast] + [GL0301] TG(16:0/18:3(9Z,12Z,15Z)/18:0) [plastoglobuli]
   Genes: ATTaz_0_3G35880

273. phytyl ester synthase (PES_pg86_EXP_1), EC 2.3.1.-
   [FA0706] 18:0-acp [Stearoyl-(acyl-carrier-protein)] [chloroplast] + [GL0201] DG(18:1(9Z)/16:2(7Z,10Z)), prokaryotic [chloroplastMembrane] + 0.459252 prot_G00003 [chloroplast] → holo-[acyl-carrier-protein] [chloroplast] + [GL0301] TG(18:1(9Z)/16:2(7Z,10Z)/18:0) [plastoglobuli]
   Genes: ATTaz_0_1G50320

274. phytyl ester synthase (PES_pg86_EXP_2), EC 2.3.1.-
   [FA0706] 18:0-acp [Stearoyl-(acyl-carrier-protein)] [chloroplast] + [GL0201] DG(18:1(9Z)/16:2(7Z,10Z)), prokaryotic [chloroplastMembrane] + 0.461181 prot_G00703 [chloroplast] → holo-[acyl-carrier-protein] [chloroplast] + [GL0301] TG(18:1(9Z)/16:2(7Z,10Z)/18:0) [plastoglobuli]
   Genes: ATTaz_0_3G35880

275. phytyl ester synthase (PES_pg87_EXP_1), EC 2.3.1.-
   [FA0706] 18:0-acp [Stearoyl-(acyl-carrier-protein)] [chloroplast] + [GL0201] DG(18:2(9Z,12Z)/16:1(7Z)), prokaryotic [chloroplastMembrane] + 0.459252 prot_G00003 [chloroplast] → holo-[acyl-carrier-protein] [chloroplast] + [GL0301] TG(18:2(9Z,12Z)/16:1(7Z)/18:0) [plastoglobuli]
   Genes: ATTaz_0_1G50320

276. phytyl ester synthase (PES_pg87_EXP_2), EC 2.3.1.-
   [FA0706] 18:0-acp [Stearoyl-(acyl-carrier-protein)] [chloroplast] + [GL0201] DG(18:2(9Z,12Z)/16:1(7Z)), prokaryotic [chloroplastMembrane] + 0.461181 prot_G00703 [chloroplast] → holo-[acyl-carrier-protein] [chloroplast] + [GL0301] TG(18:2(9Z,12Z)/16:1(7Z)/18:0) [plastoglobuli]
   Genes: ATTaz_0_3G35880

277. phytyl ester synthase (PES_pg88_EXP_1), EC 2.3.1.-
   [FA0706] 18:0-acp [Stearoyl-(acyl-carrier-protein)] [chloroplast] + [GL0201] DG(18:2(9Z,12Z)/16:2(7Z,10Z)), prokaryotic [chloroplastMembrane] + 0.459252 prot_G00003 [chloroplast] → holo-[acyl-carrier-protein] [chloroplast] + [GL0301] TG(18:2(9Z,12Z)/16:2(7Z,10Z)/18:0) [plastoglobuli]
   Genes: ATTaz_0_1G50320

278. phytyl ester synthase (PES_pg88_EXP_2), EC 2.3.1.-
   [FA0706] 18:0-acp [Stearoyl-(acyl-carrier-protein)] [chloroplast] + [GL0201] DG(18:2(9Z,12Z)/16:2(7Z,10Z)), prokaryotic [chloroplastMembrane] + 0.461181 prot_G00703 [chloroplast] → holo-[acyl-carrier-protein] [chloroplast] + [GL0301] TG(18:2(9Z,12Z)/16:2(7Z,10Z)/18:0) [plastoglobuli]
   Genes: ATTaz_0_3G35880

279. phytyl ester synthase (PES_pg89_EXP_1), EC 2.3.1.-
   [FA0706] 18:0-acp [Stearoyl-(acyl-carrier-protein)] [chloroplast] + [GL0201] DG(18:2(9Z,12Z)/16:3(7Z,10Z,13Z)), prokaryotic [chloroplastMembrane] + 0.459252 prot_G00003 [chloroplast] → holo-[acyl-carrier-protein] [chloroplast] + [GL0301] TG(18:2(9Z,12Z)/16:3(7Z,10Z,13Z)/18:0) [plastoglobuli]
   Genes: ATTaz_0_1G50320

280. phytyl ester synthase (PES_pg89_EXP_2), EC 2.3.1.-
   [FA0706] 18:0-acp [Stearoyl-(acyl-carrier-protein)] [chloroplast] + [GL0201] DG(18:2(9Z,12Z)/16:3(7Z,10Z,13Z)), prokaryotic [chloroplastMembrane] + 0.461181 prot_G00703 [chloroplast] → holo-[acyl-carrier-protein] [chloroplast] + [GL0301] TG(18:2(9Z,12Z)/16:3(7Z,10Z,13Z)/18:0) [plastoglobuli]
   Genes: ATTaz_0_3G35880

281. phytyl ester synthase (PES_pg8_EXP_1), EC 2.3.1.-
   [FA0706] 16:0-acp [Hexadecanoyl-[acyl-carrier-protein]] [chloroplast] + [GL0201] DG(18:1(9Z)/16:1(7Z)), prokaryotic [chloroplastMembrane] + 0.459252 prot_G00003 [chloroplast] → holo-[acyl-carrier-protein] [chloroplast] + [GL0301] TG(16:0_16:1(7Z)_18:1(9Z)) [plastoglobuli]
   Genes: ATTaz_0_1G50320

282. phytyl ester synthase (PES_pg8_EXP_2), EC 2.3.1.-
   [FA0706] 16:0-acp [Hexadecanoyl-[acyl-carrier-protein]] [chloroplast] + [GL0201] DG(18:1(9Z)/16:1(7Z)), prokaryotic [chloroplastMembrane] + 0.461181 prot_G00703 [chloroplast] → holo-[acyl-carrier-protein] [chloroplast] + [GL0301] TG(16:0_16:1(7Z)_18:1(9Z)) [plastoglobuli]
   Genes: ATTaz_0_3G35880

283. phytyl ester synthase (PES_pg90_EXP_1), EC 2.3.1.-
   [FA0706] 18:0-acp [Stearoyl-(acyl-carrier-protein)] [chloroplast] + [GL0201] DG(18:3(9Z,12Z,15Z)/16:2(7Z,10Z)), prokaryotic [chloroplastMembrane] + 0.459252 prot_G00003 [chloroplast] → holo-[acyl-carrier-protein] [chloroplast] + [GL0301] TG(18:3(9Z,12Z,15Z)/16:2(7Z,10Z)/18:0) [plastoglobuli]
   Genes: ATTaz_0_1G50320

284. phytyl ester synthase (PES_pg90_EXP_2), EC 2.3.1.-
   [FA0706] 18:0-acp [Stearoyl-(acyl-carrier-protein)] [chloroplast] + [GL0201] DG(18:3(9Z,12Z,15Z)/16:2(7Z,10Z)), prokaryotic [chloroplastMembrane] + 0.461181 prot_G00703 [chloroplast] → holo-[acyl-carrier-protein] [chloroplast] + [GL0301] TG(18:3(9Z,12Z,15Z)/16:2(7Z,10Z)/18:0) [plastoglobuli]
   Genes: ATTaz_0_3G35880

285. phytyl ester synthase (PES_pg91_EXP_1), EC 2.3.1.-
   [FA0706] 18:0-acp [Stearoyl-(acyl-carrier-protein)] [chloroplast] + [GL0201] DG(18:3(9Z,12Z,15Z)/16:3(7Z,10Z,13Z)), prokaryotic [chloroplastMembrane] + 0.459252 prot_G00003 [chloroplast] → holo-[acyl-carrier-protein] [chloroplast] + [GL0301] TG(18:3(9Z,12Z,15Z)/16:3(7Z,10Z,13Z)/18:0) [plastoglobuli]
   Genes: ATTaz_0_1G50320

286. phytyl ester synthase (PES_pg91_EXP_2), EC 2.3.1.-
   [FA0706] 18:0-acp [Stearoyl-(acyl-carrier-protein)] [chloroplast] + [GL0201] DG(18:3(9Z,12Z,15Z)/16:3(7Z,10Z,13Z)), prokaryotic [chloroplastMembrane] + 0.461181 prot_G00703 [chloroplast] → holo-[acyl-carrier-protein] [chloroplast] + [GL0301] TG(18:3(9Z,12Z,15Z)/16:3(7Z,10Z,13Z)/18:0) [plastoglobuli]
   Genes: ATTaz_0_3G35880

287. phytyl ester synthase (PES_pg92_EXP_1), EC 2.3.1.-
   [FA0706] 18:0-acp [Stearoyl-(acyl-carrier-protein)] [chloroplast] + [GL0201] DG(18:1(9Z)_18:2(9Z,12Z)) [chloroplastMembrane] + 0.459252 prot_G00003 [chloroplast] → holo-[acyl-carrier-protein] [chloroplast] + [GL0301] TG(18:1(9Z)/18:2(9Z,12Z)/18:0) [plastoglobuli]
   Genes: ATTaz_0_1G50320

288. phytyl ester synthase (PES_pg92_EXP_2), EC 2.3.1.-
   [FA0706] 18:0-acp [Stearoyl-(acyl-carrier-protein)] [chloroplast] + [GL0201] DG(18:1(9Z)_18:2(9Z,12Z)) [chloroplastMembrane] + 0.461181 prot_G00703 [chloroplast] → holo-[acyl-carrier-protein] [chloroplast] + [GL0301] TG(18:1(9Z)/18:2(9Z,12Z)/18:0) [plastoglobuli]
   Genes: ATTaz_0_3G35880

289. phytyl ester synthase (PES_pg93_EXP_1), EC 2.3.1.-
   [FA0706] 18:0-acp [Stearoyl-(acyl-carrier-protein)] [chloroplast] + [GL0201] DG(18:2(9Z,12Z)/18:2(9Z,12Z)) [chloroplastMembrane] + 0.459252 prot_G00003 [chloroplast] → holo-[acyl-carrier-protein] [chloroplast] + [GL0301] TG(18:2(9Z,12Z)/18:2(9Z,12Z)/18:0) [plastoglobuli]
   Genes: ATTaz_0_1G50320

290. phytyl ester synthase (PES_pg93_EXP_2), EC 2.3.1.-
   [FA0706] 18:0-acp [Stearoyl-(acyl-carrier-protein)] [chloroplast] + [GL0201] DG(18:2(9Z,12Z)/18:2(9Z,12Z)) [chloroplastMembrane] + 0.461181 prot_G00703 [chloroplast] → holo-[acyl-carrier-protein] [chloroplast] + [GL0301] TG(18:2(9Z,12Z)/18:2(9Z,12Z)/18:0) [plastoglobuli]
   Genes: ATTaz_0_3G35880

291. phytyl ester synthase (PES_pg94_EXP_1), EC 2.3.1.-
   [FA0706] 18:0-acp [Stearoyl-(acyl-carrier-protein)] [chloroplast] + [GL0201] DG(18:2(9Z,12Z)_18:3(9Z,12Z,15Z)) [chloroplastMembrane] + 0.459252 prot_G00003 [chloroplast] → holo-[acyl-carrier-protein] [chloroplast] + [GL0301] TG(18:2(9Z,12Z)/18:3(9Z,12Z,15Z)/18:0) [plastoglobuli]
   Genes: ATTaz_0_1G50320

292. phytyl ester synthase (PES_pg94_EXP_2), EC 2.3.1.-
   [FA0706] 18:0-acp [Stearoyl-(acyl-carrier-protein)] [chloroplast] + [GL0201] DG(18:2(9Z,12Z)_18:3(9Z,12Z,15Z)) [chloroplastMembrane] + 0.461181 prot_G00703 [chloroplast] → holo-[acyl-carrier-protein] [chloroplast] + [GL0301] TG(18:2(9Z,12Z)/18:3(9Z,12Z,15Z)/18:0) [plastoglobuli]
   Genes: ATTaz_0_3G35880

293. phytyl ester synthase (PES_pg95_EXP_1), EC 2.3.1.-
   [FA0706] 18:0-acp [Stearoyl-(acyl-carrier-protein)] [chloroplast] + [GL0201] DG(18:3(9Z,12Z,15Z)/18:3(9Z,12Z,15Z)) [chloroplastMembrane] + 0.459252 prot_G00003 [chloroplast] → holo-[acyl-carrier-protein] [chloroplast] + [GL0301] TG(18:3(9Z,12Z,15Z)/18:3(9Z,12Z,15Z)/18:0) [plastoglobuli]
   Genes: ATTaz_0_1G50320

294. phytyl ester synthase (PES_pg95_EXP_2), EC 2.3.1.-
   [FA0706] 18:0-acp [Stearoyl-(acyl-carrier-protein)] [chloroplast] + [GL0201] DG(18:3(9Z,12Z,15Z)/18:3(9Z,12Z,15Z)) [chloroplastMembrane] + 0.461181 prot_G00703 [chloroplast] → holo-[acyl-carrier-protein] [chloroplast] + [GL0301] TG(18:3(9Z,12Z,15Z)/18:3(9Z,12Z,15Z)/18:0) [plastoglobuli]
   Genes: ATTaz_0_3G35880

295. phytyl ester synthase (PES_pg96_EXP_1), EC 2.3.1.-
   [FA0706] 18:1(9Z)-acp [Oleoyl-(acyl-carrier-protein)] [chloroplast] + [GL0201] DG(16:0/16:0) [chloroplastMembrane] + 0.459252 prot_G00003 [chloroplast] → holo-[acyl-carrier-protein] [chloroplast] + [GL0301] TG(16:0_16:0_18:1(9Z)) [plastoglobuli]
   Genes: ATTaz_0_1G50320

296. phytyl ester synthase (PES_pg96_EXP_2), EC 2.3.1.-
   [FA0706] 18:1(9Z)-acp [Oleoyl-(acyl-carrier-protein)] [chloroplast] + [GL0201] DG(16:0/16:0) [chloroplastMembrane] + 0.461181 prot_G00703 [chloroplast] → holo-[acyl-carrier-protein] [chloroplast] + [GL0301] TG(16:0_16:0_18:1(9Z)) [plastoglobuli]
   Genes: ATTaz_0_3G35880

297. phytyl ester synthase (PES_pg97_EXP_1), EC 2.3.1.-
   [FA0706] 18:1(9Z)-acp [Oleoyl-(acyl-carrier-protein)] [chloroplast] + [GL0201] DG(16:1(7Z)_16:0) [chloroplastMembrane] + 0.459252 prot_G00003 [chloroplast] → holo-[acyl-carrier-protein] [chloroplast] + [GL0301] TG(16:0_16:1(7Z)_18:1(9Z)) [plastoglobuli]
   Genes: ATTaz_0_1G50320

298. phytyl ester synthase (PES_pg97_EXP_2), EC 2.3.1.-
   [FA0706] 18:1(9Z)-acp [Oleoyl-(acyl-carrier-protein)] [chloroplast] + [GL0201] DG(16:1(7Z)_16:0) [chloroplastMembrane] + 0.461181 prot_G00703 [chloroplast] → holo-[acyl-carrier-protein] [chloroplast] + [GL0301] TG(16:0_16:1(7Z)_18:1(9Z)) [plastoglobuli]
   Genes: ATTaz_0_3G35880

299. phytyl ester synthase (PES_pg98_EXP_1), EC 2.3.1.-
   [FA0706] 18:1(9Z)-acp [Oleoyl-(acyl-carrier-protein)] [chloroplast] + [GL0201] DG(16:1(7Z)/16:1(7Z)) [chloroplastMembrane] + 0.459252 prot_G00003 [chloroplast] → holo-[acyl-carrier-protein] [chloroplast] + [GL0301] TG(16:1(7Z)_16:1(7Z)_18:1(9Z)) [plastoglobuli]
   Genes: ATTaz_0_1G50320

300. phytyl ester synthase (PES_pg98_EXP_2), EC 2.3.1.-
   [FA0706] 18:1(9Z)-acp [Oleoyl-(acyl-carrier-protein)] [chloroplast] + [GL0201] DG(16:1(7Z)/16:1(7Z)) [chloroplastMembrane] + 0.461181 prot_G00703 [chloroplast] → holo-[acyl-carrier-protein] [chloroplast] + [GL0301] TG(16:1(7Z)_16:1(7Z)_18:1(9Z)) [plastoglobuli]
   Genes: ATTaz_0_3G35880

301. phytyl ester synthase (PES_pg99_EXP_1), EC 2.3.1.-
   [FA0706] 18:1(9Z)-acp [Oleoyl-(acyl-carrier-protein)] [chloroplast] + [GL0201] DG(16:1(7Z)_16:2(7Z,10Z)) [chloroplastMembrane] + 0.459252 prot_G00003 [chloroplast] → holo-[acyl-carrier-protein] [chloroplast] + [GL0301] TG(16:1(7Z)_16:2(7Z,10Z)_18:1(9Z)) [plastoglobuli]
   Genes: ATTaz_0_1G50320

302. phytyl ester synthase (PES_pg99_EXP_2), EC 2.3.1.-
   [FA0706] 18:1(9Z)-acp [Oleoyl-(acyl-carrier-protein)] [chloroplast] + [GL0201] DG(16:1(7Z)_16:2(7Z,10Z)) [chloroplastMembrane] + 0.461181 prot_G00703 [chloroplast] → holo-[acyl-carrier-protein] [chloroplast] + [GL0301] TG(16:1(7Z)_16:2(7Z,10Z)_18:1(9Z)) [plastoglobuli]
   Genes: ATTaz_0_3G35880

303. phytyl ester synthase (PES_pg9_EXP_1), EC 2.3.1.-
   [FA0706] 16:0-acp [Hexadecanoyl-[acyl-carrier-protein]] [chloroplast] + [GL0201] DG(16:0/18:3(9Z,12Z,15Z)), eukaryotic [chloroplastMembrane] + 0.459252 prot_G00003 [chloroplast] → holo-[acyl-carrier-protein] [chloroplast] + [GL0301] TG(16:0_16:0_18:3(9Z,12Z,15Z)) [plastoglobuli]
   Genes: ATTaz_0_1G50320

304. phytyl ester synthase (PES_pg9_EXP_2), EC 2.3.1.-
   [FA0706] 16:0-acp [Hexadecanoyl-[acyl-carrier-protein]] [chloroplast] + [GL0201] DG(16:0/18:3(9Z,12Z,15Z)), eukaryotic [chloroplastMembrane] + 0.461181 prot_G00703 [chloroplast] → holo-[acyl-carrier-protein] [chloroplast] + [GL0301] TG(16:0_16:0_18:3(9Z,12Z,15Z)) [plastoglobuli]
   Genes: ATTaz_0_3G35880